Oxidative Phosphorylation in Achromobacter xylosoxidans
Subsystem of Achromobacter xylosoxidans GCA_001707475.1 (cristalzucsd/Achromobacter_xylosoxidans), a genome-scale metabolic model of Achromobacter xylosoxidans. It holds 31 reactions and 74 genes.
The model file names no subsystems; reactions are grouped by the subsystem or pathway that their identifiers have in BiGG, VMH, KEGG or MetaCyc, so a group may be only a fragment of its pathway.

1. Glycerol-3-phosphate dehydrogenase (ubiquinone-8)
   Glycerol 3-phosphate + Ubiquinone-8 -> Dihydroxyacetone phosphate + Ubiquinol-8  (cytoplasm)
   Genes: G_OCZ79332__46__1 or G_OCZ94053__46__1

2. Thioredoxin reductase (NADPH), EC 1.8.1.9, 1.6.4.5
   H+ + Oxidized thioredoxin + NADPH -> NADP+ + Reduced thioredoxin  (cytoplasm)
   Genes: G_OCZ94900__46__1 or G_OCZ93080__46__1 or G_OCZ79346__46__1 or G_OCZ74969__46__1

3. NADH dehydrogenase (ubiquinone-8 )
   H+ + Ubiquinone-8 + NADH -> NAD+ + Ubiquinol-8  (cytoplasm)
   Genes: G_OCZ91539__46__1 or (G_OCZ63705__46__1 and G_OCZ63706__46__1 and G_OCZ63707__46__1 and G_OCZ63708__46__1 and G_OCZ63709__46__1 and G_OCZ63710__46__1 and G_OCZ63711__46__1 and G_OCZ63712__46__1 and G_OCZ63713__46__1 and G_OCZ63714__46__1 and G_OCZ63715__46__1 and G_OCZ63716__46__1 and G_OCZ63717__46__1)

4. NAD(P) transhydrogenase (periplasm), EC 1.6.1.1
   2 H+ [periplasm] + NADP+ [cytoplasm] + NADH [cytoplasm] -> 2 H+ [cytoplasm] + NAD+ [cytoplasm] + NADPH [cytoplasm]
   Genes: G_OCZ99929__46__1 and G_OCZ99931__46__1

5. ATP synthase (four protons for one ATP) (periplasm), EC 3.6.3.14
   4 H+ [periplasm] + ADP [cytoplasm] + Phosphate [cytoplasm] <-> 3 H+ [cytoplasm] + ATP [cytoplasm] + H2O [cytoplasm]
   Genes: G_ODA13896__46__1 and G_ODA13896__46__1 and G_ODA13896__46__1 and G_ODA13899__46__1 and G_ODA13900__46__1 and G_ODA13900__46__1 and (G_ODA13902__46__1 or G_ODA13902__46__1) and G_ODA13903__46__1

6. Cytochrome oxidase bd (ubiquinol-8: 2 protons) (periplasm)
   2 H+ [cytoplasm] + 0.5 O2 [cytoplasm] + Ubiquinol-8 [cytoplasm] -> 2 H+ [periplasm] + H2O [cytoplasm] + Ubiquinone-8 [cytoplasm]
   Genes: (G_OCZ71598__46__1 or G_OCZ68542__46__1 or G_OCZ70474__46__1) and (G_OCZ71599__46__1 or G_OCZ68541__46__1 or G_OCZ70473__46__1) and G_OCZ70472__46__1

7. L-Lactate dehydrogenase (ubiquinone), EC 1.1.2.3
   Ubiquinone-8 + L-Lactate -> Ubiquinol-8 + Pyruvate  (cytoplasm)
   Genes: G_OCZ92488__46__1 or G_OCZ67020__46__1 or G_OCZ65199__46__1 or G_OCZ68672__46__1 or G_OCZ83527__46__1 or G_OCZ70500__46__1

8. Pyruvate oxidase
   H2O + Ubiquinone-8 + Pyruvate -> Acetate + Ubiquinol-8 + CO2  (cytoplasm)
   Genes: G_OCZ77936__46__1

9. NADPH Quinone Reductase (Ubiquinone-8)
   H+ + Ubiquinone-8 + NADPH -> Ubiquinol-8 + NADP+  (cytoplasm)
   Genes: G_OCZ63715__46__1 or G_OCZ74952__46__1 or G_OCZ63717__46__1 or G_OCZ63716__46__1

10. Polyphosphate kinase
   ATP + Diphosphate -> Inorganic triphosphate + ADP  (cytoplasm)
   Genes: G_OCZ73186__46__1

11. Polyphosphate kinase
   Phosphate + ATP -> ADP + Diphosphate  (cytoplasm)
   Genes: G_OCZ73186__46__1

12. D-lactate dehydrogenase
   Ubiquinone-8 + D-Lactate -> Ubiquinol-8 + Pyruvate  (cytoplasm)
   Genes: G_OCZ66825__46__1

13. Quinol monooxygenase (Ubiquinol-8)
   2 O2 + Ubiquinol-8 -> 2 H+ + 2 Superoxide anion + Ubiquinone-8  (cytoplasm)

14. Hydrogenase (ubiquinone-8: 2 protons) (periplasm)
   2 H+ [cytoplasm] + Ubiquinone-8 [cytoplasm] + Hydrogen [cytoplasm] -> 2 H+ [periplasm] + Ubiquinol-8 [cytoplasm]
   Genes: G_OCZ63705__46__1 or G_OCZ63705__46__1

15. Cytochrome oxidase bo3 (ubiquinol-8: 4 protons) (periplasm)
   4 H+ [cytoplasm] + 0.5 O2 [cytoplasm] + Ubiquinol-8 [cytoplasm] -> 4 H+ [periplasm] + H2O [cytoplasm] + Ubiquinone-8 [cytoplasm]
   Genes: (G_OCZ76480__46__1 or G_OCZ77982__46__1) and (G_OCZ76479__46__1 or G_OCZ76479__46__1 or G_OCZ78037__46__1) and (G_OCZ76481__46__1 or G_OCZ77981__46__1) and (G_OCZ77980__46__1 or G_OCZ76482__46__1)

16. NADH dehydrogenase (ubiquinone-8 & 3 protons) (periplasm), EC 1.6.5.3
   4 H+ [cytoplasm] + Ubiquinone-8 [cytoplasm] + NADH [cytoplasm] -> 3 H+ [periplasm] + NAD+ [cytoplasm] + Ubiquinol-8 [cytoplasm]
   Genes: G_OCZ69451__46__1

17. Succinate dehydrogenase (irreversible)
   Ubiquinone-8 + Succinate -> Ubiquinol-8 + Fumarate  (cytoplasm)
   Genes: G_OCZ69029__46__1 and G_OCZ69028__46__1 and G_OCZ69031__46__1 and G_OCZ69030__46__1 and G_OCZ69037__46__1 and G_OCZ69616__46__1

18. NAD transhydrogenase, EC 1.6.1.3, 1.6.1.2, 1.6.1.1
   NAD+ + NADPH -> NADP+ + NADH  (cytoplasm)
   Genes: G_OCZ99929__46__1 and G_OCZ99930__46__1 and G_OCZ99931__46__1

19. Formate dehydrogenase (quinone-8) (periplasm)
   2 H+ [cytoplasm] + Formate [periplasm] + Ubiquinone-8 [cytoplasm] -> H+ [periplasm] + Ubiquinol-8 [cytoplasm] + CO2 [periplasm]
   Genes: G_OCZ94873__46__1 and (G_OCZ94874__46__1 or G_OCZ94874__46__1) and G_OCZ94875__46__1

20. Crotonobetaine-CoA Ligase
   Crotonobetaine + ATP + CoA -> ADP + Phosphate + Crotonobetainyl-CoA  (cytoplasm)
   Genes: G_OCZ78932__46__1

21. Carnityl-CoA dehydratse, EC 4.2.1.149
   L-Carnitinyl-CoA <-> H2O + Crotonobetainyl-CoA  (cytoplasm)
   Genes: G_OCZ81916__46__1

22. D-Carnitine-CoA Ligase
   ATP + D-Carnitine + CoA -> ADP + Phosphate + D-carnitinyl-CoA  (cytoplasm)
   Genes: G_OCZ78932__46__1

23. Carnitine-CoA racemase, EC 5.1.1
   L-Carnitinyl-CoA <-> D-carnitinyl-CoA  (cytoplasm)
   Genes: G_OCZ81916__46__1

24. Carnitine-CoA Ligase
   ATP + L-Carnitine + CoA -> ADP + Phosphate + L-Carnitinyl-CoA  (cytoplasm)
   Genes: G_OCZ78932__46__1

25. Nitrite Reductase (NADH), EC 1.7.1.4, 1.7.1.15
   5 H+ + 3 NADH + Nitrite -> 3 NAD+ + Ammonium + 2 H2O  (cytoplasm)
   Genes: G_OCZ78033__46__1 and G_OCZ77965__46__1

26. Glucose dehydrogenase (ubiquinone-8 as acceptor) (periplasm)
   H2O [periplasm] + D-Glucose [periplasm] + Ubiquinone-8 [cytoplasm] -> H+ [periplasm] + D-Gluconate [periplasm] + Ubiquinol-8 [cytoplasm]
   Genes: G_OCZ65208__46__1

27. Dimethyl sulfoxide reductase (Demethylmenaquinol 8)
   2-Demethylmenaquinol 8 + Dimethyl sulfoxide -> 2-Demethylmenaquinone 8 + H2O + Dimethyl sulfide  (cytoplasm)
   Genes: G_OCZ66607__46__1 and G_OCZ66608__46__1 and G_OCZ66609__46__1

28. Hydrogenase (Demethylmenaquinone-8: 2 protons) (periplasm), EC 1.18.99.1
   2 H+ [cytoplasm] + 2-Demethylmenaquinone 8 [cytoplasm] + Hydrogen [cytoplasm] -> 2 H+ [periplasm] + 2-Demethylmenaquinol 8 [cytoplasm]
   Genes: G_OCZ66607__46__1

29. Dimethyl sulfoxide reductase (Demethylmenaquinol 8) (periplasm)
   Dimethyl sulfoxide [periplasm] + 2-Demethylmenaquinol 8 [cytoplasm] -> H2O [periplasm] + Dimethyl sulfide [periplasm] + 2-Demethylmenaquinone 8 [cytoplasm]
   Genes: G_OCZ66605__46__1 and G_OCZ66606__46__1

30. Glycerol-3-phosphate dehydrogenase (demethylmenaquinone-8), EC 1.1.99.5
   Glycerol 3-phosphate + 2-Demethylmenaquinone 8 -> Dihydroxyacetone phosphate + 2-Demethylmenaquinol 8  (cytoplasm)
   Genes: G_OCZ70463__46__1

31. Trimethylamine N-oxide reductase (demethylmenaquinol 8) (periplasm)
   H+ [periplasm] + Trimethylamine N-oxide [periplasm] + 2-Demethylmenaquinol 8 [cytoplasm] -> H2O [periplasm] + Trimethylamine [periplasm] + 2-Demethylmenaquinone 8 [cytoplasm]
   Genes: G_OCZ66606__46__1 and G_OCZ66605__46__1